One subsystem of GCF_001422545 (apachecolab/GEM-Generation-Pipeline), a genome-scale metabolic model of an organism or community that the file does not name: 6 reactions and 1 gene.
The model file names no subsystems; reactions are grouped by the subsystem or pathway that their identifiers have in BiGG, VMH, KEGG or MetaCyc, so a group may be only a fragment of its pathway.

1. CHOLINE-SULFATASE-RXN, EC 3.1.6.6
   Choline sulfate + H2O => Choline + H+ + Sulfate  (cytosol)

2. Creatinase
   Creatine cytosol + H2O => Sarcosine + Urea  (cytosol)

3. Carnitine 3 dehydrogenase
   L-Carnitine + NAD+ => 3 dehydrocarnitine + H+ + NADH  (cytosol)

4. 3 oxoacid CoA transferase  Succinyl CoA dehydrocarnitine
   3 dehydrocarnitine + Succinyl-CoA => 3 dehydrocarnitine coenzyme A + Succinate  (cytosol)
   Genes: WP_056849993.1

5. Glycine betaine CoA C acetyltransferase
   CoA + 3 dehydrocarnitine coenzyme A <=> Acetyl-CoA + Glycine betaine coenzyme A  (cytosol)

6. Glycine betaine CoA thioesterase
   Glycine betaine coenzyme A + H2O => CoA + Glycine betaine + H+  (cytosol)

Subsystem: Alternate Carbon and Nitrogen source, Amines and Polyamines Metabolism